Organism: Burkholderia cepacia GG4
Category: Metabolite Pathway / Metabolic
Propagated by homology from SMP0653493

Summary
The metabolism of 1-Acyl-sn-glycero-3-phosphoethanolamine compounds represents a tightly coordinated sequence of biosynthetic and degradative processes that connect lipid metabolism with central carbon pathways such as glycolysis. The pathway typically begins with the formation of glycerol 3-phosphate, generated through the NADPH-dependent reduction of dihydroxyacetone phosphate (DHAP) by glycerol-3-phosphate dehydrogenase, linking the lipid pathway to glycolytic intermediates. This glycerol 3-phosphate then serves as a foundational scaffold for phospholipid biosynthesis. In the first acylation step, glycerol-3-phosphate acyltransferase transfers an acyl group from a corresponding acyl-CoA (such as lauroyl-, myristoyl-, or palmitoyl-CoA) to the sn-1 position, producing a lysophosphatidic acid (LysoPA) species. A second acyl chain, typically unsaturated, is added at the sn-2 position by 1-acylglycerol-3-phosphate O-acyltransferase, forming a fully acylated phosphatidic acid (PA). This PA is then activated by CDP-diglyceride synthetase using cytidine triphosphate (CTP) to yield CDP-diacylglycerol (CDP-DG), a key intermediate in the biosynthesis of phospholipids. Through the action of phosphatidylserine synthase, L-serine is incorporated to form phosphatidylserine (PS), which is subsequently decarboxylated by phosphatidylserine decarboxylase to produce phosphatidylethanolamine (PE). This PE can then undergo N-acylation of its ethanolamine headgroup, catalyzed by phospholipase A1, which transfers an additional acyl group (often saturated) from an acyl-CoA to form 1-Acyl-sn-glycero-3-phosphoethanolamine (N-acyl-PE). At this point, the N-acyl-PE molecule may function as a membrane-associated signaling or structural lipid. However, it can also be routed back into central metabolism. Glycerophosphoryl diester phosphodiesterase hydrolyzes the compound to yield 1-acyl-sn-glycerol 3-phosphate, ethanolamine, and a proton. The liberated ethanolamine is further catabolized by ethanolamine ammonia-lyase, which converts it into acetaldehyde and ammonia. Acetaldehyde is then oxidized by acetaldehyde dehydrogenase in the presence of NAD⁺ and Coenzyme A to form acetyl-CoA, a core metabolic intermediate that feeds directly into the TCA cycle or glycolysis via the acetyl-CoA.

Pathway: 1-Acyl-sn-glycero-3-phosphoglycerol (N-C12:0) metabolism (SMP0695045)